One subsystem of blankName (saracardoso/Metabolic_Models), a genome-scale metabolic model of Homo sapiens: 39 reactions and 38 genes.

reaction | equation | compartment | EC | gene rule | PMID
MAR02368 | H+ + linoleoyl-CoA + NADPH + O2 -> gamma-linolenoyl-CoA + 2 H2O + NADP+ | cytosol | 1.14.19.3 | FADS2 or FADS1 or FADS3 | - Closed in the default model.
MAR02371 | gamma-linolenoyl-CoA + H+ + malonyl-CoA -> 3-oxo-dihomo-gamma-linolenoyl-CoA + CO2 + CoA | cytosol | 2.3.1.199 | ELOVL5 or ELOVL1 or ELOVL4 or ELOVL3 or ELOVL7 or ELOVL6 or ELOVL2 | 10970790, 10970790
MAR02374 | 3-oxo-dihomo-gamma-linolenoyl-CoA + H+ + NADPH -> 3(S)-hydroxy-dihomo-gamma-linolenoyl-CoA + NADP+ | cytosol | - | - | -
MAR02376 | 3(S)-hydroxy-dihomo-gamma-linolenoyl-CoA -> H2O + trans-2-cis,cis,cis-8,11,14-eicosatetraenoyl-CoA | cytosol | - | - | -
MAR02378 | H+ + NADPH + trans-2-cis,cis,cis-8,11,14-eicosatetraenoyl-CoA -> dihomo-gamma-linolenoyl-CoA + NADP+ | cytosol | 1.3.1.93 | TECR or TECRL | 10970790, 10970790
MAR02380 | dihomo-gamma-linolenoyl-CoA + H+ + NADPH + O2 -> arachidonyl-CoA + 2 H2O + NADP+ | cytosol | 1.14.19.- | FADS2 or FADS1 or FADS3 | - Closed in the default model.
MAR02383 | arachidonyl-CoA + H+ + malonyl-CoA -> 3-oxo-docosa-7,10,13,16-all-cis-tetraenoyl-CoA + CO2 + CoA | cytosol | 2.3.1.199 | ELOVL5 or ELOVL1 or ELOVL4 or ELOVL3 or ELOVL7 or ELOVL6 or ELOVL2 | 10970790, 10970790
MAR02387 | 3-oxo-docosa-7,10,13,16-all-cis-tetraenoyl-CoA + H+ + NADPH -> 3(S)-hydroxy-docosa-7,10,13,16-all-cis-tetraenoyl-CoA + NADP+ | cytosol | 1.1.1.330 | HSD17B12 | 10970790, 10970790
MAR02389 | 3(S)-hydroxy-docosa-7,10,13,16-all-cis-tetraenoyl-CoA -> (2E,7Z,10Z,13Z,16Z)-docosapentaenoyl-CoA + H2O | cytosol | 4.2.1.134 | HACD3 or HIGD2A or HACD1 or HACD4 or HACD2 | 10970790, 10970790
MAR02391 | (2E,7Z,10Z,13Z,16Z)-docosapentaenoyl-CoA + H+ + NADPH -> (7Z,10Z,13Z,16Z)-docosatetraenoyl-CoA + NADP+ | cytosol | - | - | -
MAR02393 | (7Z,10Z,13Z,16Z)-docosatetraenoyl-CoA + H+ + NADPH + O2 -> (4Z,7Z,10Z,13Z,16Z)-docosapentaenoyl-CoA + 2 H2O + NADP+ | cytosol | - | - | - Closed in the default model.
MAR02395 | (7Z,10Z,13Z,16Z)-docosatetraenoyl-CoA + H+ + malonyl-CoA -> 3-oxo-tetracosa-9,12,15,18-all-cis-tetraenoyl-CoA + CO2 + CoA | cytosol | 2.3.1.199 | ELOVL5 or ELOVL1 or ELOVL4 or ELOVL3 or ELOVL7 or ELOVL6 or ELOVL2 | -
MAR02397 | 3-oxo-tetracosa-9,12,15,18-all-cis-tetraenoyl-CoA + H+ + NADPH -> 3(S)-hydroxy-tetracosa-12,15,18,21-all-cis-tetraenoyl-CoA + NADP+ | cytosol | 1.1.1.330 | HSD17B12 | 10970790, 10970790
MAR02399 | 3(S)-hydroxy-tetracosa-12,15,18,21-all-cis-tetraenoyl-CoA -> 2-trans-9,12,15,18-all-cis-tetracosapentaenoyl-CoA + H2O | cytosol | 4.2.1.134 | HACD3 or HIGD2A or HACD1 or HACD4 or HACD2 | 10970790, 10970790
MAR02401 | 2-trans-9,12,15,18-all-cis-tetracosapentaenoyl-CoA + H+ + NADPH -> (9Z,12Z,15Z,18Z)-tetracosatetraenoyl-CoA + NADP+ | cytosol | 1.3.1.93 | TECR or TECRL | 10970790, 10970790
MAR02403 | (9Z,12Z,15Z,18Z)-tetracosatetraenoyl-CoA + H+ + NADPH + O2 -> (6Z,9Z,12Z,15Z,18Z)-tetracosapentaenoyl-CoA + 2 H2O + NADP+ | cytosol | - | - | - Closed in the default model.
MAR02415 | dihomo-gamma-linolenoyl-CoA + H+ + malonyl-CoA -> 3-oxo-docosa-cis,cis,cis-10,13,16-trienoyl-CoA + CO2 + CoA | cytosol | 2.3.1.199 | ELOVL5 or ELOVL1 or ELOVL4 or ELOVL3 or ELOVL7 or ELOVL6 or ELOVL2 | 10970790, 10970790
MAR02417 | 3-oxo-docosa-cis,cis,cis-10,13,16-trienoyl-CoA + H+ + NADPH -> 3(S)-hydroxy-10,13,16-all-cis-docosatrienoyl-CoA + NADP+ | cytosol | 1.1.1.330 | HSD17B12 | 10970790, 10970790
MAR02419 | 3(S)-hydroxy-10,13,16-all-cis-docosatrienoyl-CoA -> H2O + trans,cis,cis,cis-2,10,13,16-docosatetraenoyl-CoA | cytosol | 4.2.1.134 | HACD3 or HIGD2A or HACD1 or HACD4 or HACD2 | 10970790, 10970790
MAR02421 | H+ + NADPH + trans,cis,cis,cis-2,10,13,16-docosatetraenoyl-CoA -> 10,13,16-docosatrienoyl-CoA + NADP+ | cytosol | 1.3.1.93 | TECR or TECRL | 10970790, 10970790
MAR02408 | (6Z,9Z,12Z,15Z,18Z)-tetracosapentaenoyl-CoA + O2 -> H2O2 + trans-2-all-cis-6,9,12,15,18-tetracosahexaenoyl-CoA | peroxisome | 1.3.3.6 | ACOX3 or ACOX1 | 11734209, 11734209
MAR02409 | H2O + trans-2-all-cis-6,9,12,15,18-tetracosahexaenoyl-CoA -> 3(S)-hydroxy-tetracosa-6,9,12,15,18-all-cis-pentaenoyl-CoA | peroxisome | 4.2.1.17 | HADHA and EHHADH and ECI1 and ECI2 | 11734209, 11734209
MAR02410 | 3(S)-hydroxy-tetracosa-6,9,12,15,18-all-cis-pentaenoyl-CoA + NAD+ -> 3-oxo-all-cis-6,9,12,15,18-tetracosapentaenoyl-CoA + H+ + NADH | peroxisome | 1.1.1.35, 1.1.1.211 | ACAA1 and EHHADH and HSD17B4 | 11734209, 11734209
MAR02411 | 3-oxo-all-cis-6,9,12,15,18-tetracosapentaenoyl-CoA + CoA -> (4Z,7Z,10Z,13Z,16Z)-docosapentaenoyl-CoA + acetyl-CoA | peroxisome | 2.3.1.16 | ACAA1 and MYO5B | 11734209, 11734209
MAR02423 | H+ + linoleoyl-CoA + malonyl-CoA -> 3-oxoeicosa-cis,cis-11,14-dienoyl-CoA + CO2 + CoA | cytosol | 2.3.1.199 | ELOVL5 or ELOVL1 or ELOVL4 or ELOVL3 or ELOVL7 or ELOVL6 or ELOVL2 | 10970790, 10970790
MAR02426 | 3-oxoeicosa-cis,cis-11,14-dienoyl-CoA + H+ + NADPH -> (3S)-hydroxy-eicosa-cis,cis-11,14-dienoyl-CoA + NADP+ | cytosol | 1.1.1.330 | HSD17B12 | 10970790, 10970790
MAR02428 | (3S)-hydroxy-eicosa-cis,cis-11,14-dienoyl-CoA -> H2O + trans,cis,cis-2,11,14-eicosatrienoyl-CoA | cytosol | 4.2.1.134 | HACD3 or HIGD2A or HACD1 or HACD4 or HACD2 | 10970790, 10970790
MAR02430 | H+ + NADPH + trans,cis,cis-2,11,14-eicosatrienoyl-CoA -> (11Z,14Z)-eicosadienoyl-CoA + NADP+ | cytosol | 1.3.1.93 | TECR or TECRL | 10970790, 10970790
MAR02433 | (11Z,14Z)-eicosadienoyl-CoA + H+ + malonyl-CoA -> 3-oxodocasa-cis,cis-13,16-dienoyl-CoA + CO2 + CoA | cytosol | 2.3.1.199 | ELOVL5 or ELOVL1 or ELOVL4 or ELOVL3 or ELOVL7 or ELOVL6 or ELOVL2 | 10970790, 10970790
MAR02434 | 3-oxodocasa-cis,cis-13,16-dienoyl-CoA + H+ + NADPH -> (3S)-hydroxy-docasa-cis,cis-13,16-dienoyl-CoA + NADP+ | cytosol | 1.1.1.330 | HSD17B12 | 10970790, 10970790
MAR02435 | (3S)-hydroxy-docasa-cis,cis-13,16-dienoyl-CoA -> H2O + trans,cis,cis-2,13,16-docasatrienoyl-CoA | cytosol | 4.2.1.134 | HACD3 or HIGD2A or HACD1 or HACD4 or HACD2 | 10970790, 10970790
MAR02436 | H+ + NADPH + trans,cis,cis-2,13,16-docasatrienoyl-CoA -> (13Z,16Z)-docosadienoyl-CoA + NADP+ | cytosol | 1.3.1.93 | TECR or TECRL | 10970790, 10970790
MAR03452 | FAD + gamma-linolenoyl-CoA -> (2E,6Z,9Z,12Z)-octadecatetraenoyl-CoA + FADH2 | mitochondria | 1.3.8.7, 1.3.8.8, 1.3.8.9, 1.3.99.- | ACADVL or ACADL or ACADM or ACAD9 | 10407780, 7775433
MAR03453 | (2E,6Z,9Z,12Z)-octadecatetraenoyl-CoA + H2O -> 3(S)-hydroxy-(6Z,9Z,12Z)-octadecatrienoyl-CoA | mitochondria | 4.2.1.17 | HADHA and EHHADH and ECHS1 | 10407780, 7775433
MAR03454 | 3(S)-hydroxy-(6Z,9Z,12Z)-octadecatrienoyl-CoA + NAD+ <-> 3-oxo-(6Z,9Z,12Z)-octadecatrienoyl-CoA + H+ + NADH | mitochondria | 1.1.1.35, 1.1.1.211 | HSD17B10 and HADHA and HADH | 10407780, 7775433
MAR03455 | (4Z,7Z,10Z)-hexadecatrienoyl-CoA + acetyl-CoA <-> 3-oxo-(6Z,9Z,12Z)-octadecatrienoyl-CoA + CoA | mitochondria | 2.3.1.16, 1.1.1.211 | HADHA and HADHB and ACAA2 | 10407780, 7775433
MAR03456 | (4Z,7Z,10Z)-hexadecatrienoyl-CoA + O2 -> (2E,4Z,7Z,10Z)-hexadecatetraenoyl-CoA + H2O2 | mitochondria | 1.3.8.7, 1.3.8.8, 1.3.8.9, 1.3.99.- | ACADVL or ACADL or ACADM or ACAD9 | 10407780, 7775433
MAR03457 | (2E,4Z,7Z,10Z)-hexadecatetraenoyl-CoA + H+ + NADPH <-> (3Z,7Z,10Z)-hexadecatrienoyl-CoA + NADP+ | mitochondria | 1.3.1.34 | DECR1 or DECR2 | 10407780, 7775433
MAR03458 | (3Z,7Z,10Z)-hexadecatrienoyl-CoA -> trans,cis,cis-2,7,10-hexadecatrienoyl-CoA | mitochondria | 5.3.3.8 | ECI1 or ECI2 | 10407780, 7775433

Genes: FADS2, FADS1, FADS3, ELOVL5, ELOVL1, ELOVL4, ELOVL3, ELOVL7, ELOVL6, ELOVL2, TECR, TECRL, HSD17B12, HACD3, HIGD2A, HACD1, HACD4, HACD2, ACOX3, ACOX1, HADHA, EHHADH, ECI1, ECI2, ACAA1, HSD17B4, MYO5B, ACADVL, ACADL, ACADM, ACAD9, ECHS1, HSD17B10, HADH, HADHB, ACAA2, DECR1, DECR2

Subsystem: Omega-6 fatty acid metabolism